Metabolic pathways - Burkholderia mallei 2002734299 (part 1 of 10)
KEGG pathway bmab01100
Organism: Burkholderia mallei 2002734299 (Prokaryotes > Bacteria > Betaproteobacteria > Burkholderia)
The steps and any description are KEGG's general ones. This genome's genes are matched to them by orthology.
Class: Pathway map

[Fatty acid biosynthesis, elongation (module M00083, complete in this genome)]
(1) Acetyl-[acyl-carrier protein] + Malonyl-[acyl-carrier protein] <=> Acetoacetyl-[acp]. Acetyl-[acyl-carrier protein] + Malonyl-[acyl-carrier protein] <=> Acetoacetyl-[acp] + CO2 + Acyl-carrier protein (R04355, EC 2.3.1.179). Catalysed by 3-oxoacyl-[acyl-carrier-protein] synthase II: fabF (BM45_962).
(2) Acetoacetyl-[acp] <=> (3R)-3-Hydroxybutanoyl-[acyl-carrier protein]. (3R)-3-Hydroxybutanoyl-[acyl-carrier protein] + NADP+ <=> Acetoacetyl-[acp] + NADPH + H+ (R04533, EC 1.1.1.100). Catalysed by 3-oxoacyl-[acyl-carrier protein] reductase: BM45_1141, BM45_2213, BM45_3242, BM45_3499, fabG (BM45_960).
(3) (3R)-3-Hydroxybutanoyl-[acyl-carrier protein] <=> But-2-enoyl-[acyl-carrier protein]. (3R)-3-Hydroxybutanoyl-[acyl-carrier protein] <=> But-2-enoyl-[acyl-carrier protein] + H2O (R04428, EC 4.2.1.59). Catalysed by 3-hydroxyacyl-[acyl-carrier-protein] dehydratase: fabZ (BM45_1371).
(4) But-2-enoyl-[acyl-carrier protein] <=> Butyryl-[acp]. Butyryl-[acp] + NAD+ <=> But-2-enoyl-[acyl-carrier protein] + NADH + H+ (R04429, EC 1.3.1.9). Catalysed by enoyl-[acyl-carrier protein] reductase I: BM45_1312, BM45_3663; enoyl-[acyl-carrier protein] reductase / trans-2-enoyl-CoA reductase (NAD+): BM45_1931. Alternatively: Butyryl-[acp] + NADP+ <=> But-2-enoyl-[acyl-carrier protein] + NADPH + H+ (R04430, EC 1.3.1.10). Catalysed by enoyl-[acyl-carrier protein] reductase I: BM45_1312, BM45_3663.
(5) Butyryl-[acp] + Malonyl-[acyl-carrier protein] <=> 3-Oxohexanoyl-[acp]. Butyryl-[acp] + Malonyl-[acyl-carrier protein] <=> 3-Oxohexanoyl-[acp] + CO2 + Acyl-carrier protein (R04952, EC 2.3.1.179). Catalysed by 3-oxoacyl-[acyl-carrier-protein] synthase II: fabF.
(6) 3-Oxohexanoyl-[acp] <=> (3R)-3-Hydroxyhexanoyl-[acyl-carrier protein]. (3R)-3-Hydroxyhexanoyl-[acyl-carrier protein] + NADP+ <=> 3-Oxohexanoyl-[acp] + NADPH + H+ (R04953, EC 1.1.1.100). Catalysed by 3-oxoacyl-[acyl-carrier protein] reductase: BM45_1141, BM45_2213, BM45_3242, BM45_3499, fabG.
(7) (3R)-3-Hydroxyhexanoyl-[acyl-carrier protein] <=> trans-Hex-2-enoyl-[acp]. (3R)-3-Hydroxyhexanoyl-[acyl-carrier protein] <=> trans-Hex-2-enoyl-[acp] + H2O (R04954, EC 4.2.1.59). Catalysed by 3-hydroxyacyl-[acyl-carrier-protein] dehydratase: fabZ.
(8) trans-Hex-2-enoyl-[acp] <=> Hexanoyl-[acp]. Hexanoyl-[acp] + NAD+ <=> trans-Hex-2-enoyl-[acp] + NADH + H+ (R04955, EC 1.3.1.9). Catalysed by enoyl-[acyl-carrier protein] reductase I: BM45_1312, BM45_3663; enoyl-[acyl-carrier protein] reductase / trans-2-enoyl-CoA reductase (NAD+): BM45_1931. Alternatively: Hexanoyl-[acp] + NADP+ <=> trans-Hex-2-enoyl-[acp] + NADPH + H+ (R04956, EC 1.3.1.10). Catalysed by enoyl-[acyl-carrier protein] reductase I: BM45_1312, BM45_3663.
(9) Hexanoyl-[acp] + Malonyl-[acyl-carrier protein] <=> 3-Oxooctanoyl-[acp]. Hexanoyl-[acp] + Malonyl-[acyl-carrier protein] <=> 3-Oxooctanoyl-[acp] + CO2 + Acyl-carrier protein (R04957, EC 2.3.1.179). Catalysed by 3-oxoacyl-[acyl-carrier-protein] synthase II: fabF.
(10) 3-Oxooctanoyl-[acp] <=> (3R)-3-Hydroxyoctanoyl-[acyl-carrier protein]. (3R)-3-Hydroxyoctanoyl-[acyl-carrier protein] + NADP+ <=> 3-Oxooctanoyl-[acp] + NADPH + H+ (R04536, EC 1.1.1.100). Catalysed by 3-oxoacyl-[acyl-carrier protein] reductase: BM45_1141, BM45_2213, BM45_3242, BM45_3499, fabG.
(11) (3R)-3-Hydroxyoctanoyl-[acyl-carrier protein] <=> trans-Oct-2-enoyl-[acp]. (3R)-3-Hydroxyoctanoyl-[acyl-carrier protein] <=> trans-Oct-2-enoyl-[acp] + H2O (R04537, EC 4.2.1.59). Catalysed by 3-hydroxyacyl-[acyl-carrier-protein] dehydratase: fabZ.
(12) trans-Oct-2-enoyl-[acp] <=> Octanoyl-[acp]. Octanoyl-[acp] + NAD+ <=> trans-Oct-2-enoyl-[acp] + NADH + H+ (R04958, EC 1.3.1.9). Catalysed by enoyl-[acyl-carrier protein] reductase I: BM45_1312, BM45_3663; enoyl-[acyl-carrier protein] reductase / trans-2-enoyl-CoA reductase (NAD+): BM45_1931. Alternatively: Octanoyl-[acp] + NADP+ <=> trans-Oct-2-enoyl-[acp] + NADPH + H+ (R04959, EC 1.3.1.10). Catalysed by enoyl-[acyl-carrier protein] reductase I: BM45_1312, BM45_3663.
(13) Octanoyl-[acp] + Malonyl-[acyl-carrier protein] <=> 3-Oxodecanoyl-[acp]. Octanoyl-[acp] + Malonyl-[acyl-carrier protein] <=> 3-Oxodecanoyl-[acp] + CO2 + Acyl-carrier protein (R04960, EC 2.3.1.179). Catalysed by 3-oxoacyl-[acyl-carrier-protein] synthase II: fabF.
(14) 3-Oxodecanoyl-[acp] <=> (3R)-3-Hydroxydecanoyl-[acyl-carrier protein]. (3R)-3-Hydroxydecanoyl-[acyl-carrier protein] + NADP+ <=> 3-Oxodecanoyl-[acp] + NADPH (R04534, EC 1.1.1.100). Catalysed by 3-oxoacyl-[acyl-carrier protein] reductase: BM45_1141, BM45_2213, BM45_3242, BM45_3499, fabG.
(15) (3R)-3-Hydroxydecanoyl-[acyl-carrier protein] <=> trans-Dec-2-enoyl-[acp]. (3R)-3-Hydroxydecanoyl-[acyl-carrier protein] <=> trans-Dec-2-enoyl-[acp] + H2O (R04535, EC 4.2.1.59). Catalysed by 3-hydroxyacyl-[acyl-carrier-protein] dehydratase: fabZ.
(16) trans-Dec-2-enoyl-[acp] <=> Decanoyl-[acp]. Decanoyl-[acp] + NAD+ <=> trans-Dec-2-enoyl-[acp] + NADH + H+ (R04961, EC 1.3.1.9). Catalysed by enoyl-[acyl-carrier protein] reductase I: BM45_1312, BM45_3663; enoyl-[acyl-carrier protein] reductase / trans-2-enoyl-CoA reductase (NAD+): BM45_1931. Alternatively: Decanoyl-[acp] + NADP+ <=> trans-Dec-2-enoyl-[acp] + NADPH + H+ (R04962, EC 1.3.1.10). Catalysed by enoyl-[acyl-carrier protein] reductase I: BM45_1312, BM45_3663.
(17) Decanoyl-[acp] + Malonyl-[acyl-carrier protein] <=> 3-Oxododecanoyl-[acp]. Decanoyl-[acp] + Malonyl-[acyl-carrier protein] <=> 3-Oxododecanoyl-[acp] + CO2 + Acyl-carrier protein (R04963, EC 2.3.1.179). Catalysed by 3-oxoacyl-[acyl-carrier-protein] synthase II: fabF.
(18) 3-Oxododecanoyl-[acp] <=> (3R)-3-Hydroxydodecanoyl-[acyl-carrier protein]. (3R)-3-Hydroxydodecanoyl-[acyl-carrier protein] + NADP+ <=> 3-Oxododecanoyl-[acp] + NADPH + H+ (R04964, EC 1.1.1.100). Catalysed by 3-oxoacyl-[acyl-carrier protein] reductase: BM45_1141, BM45_2213, BM45_3242, BM45_3499, fabG.
(19) (3R)-3-Hydroxydodecanoyl-[acyl-carrier protein] <=> trans-Dodec-2-enoyl-[acp]. (3R)-3-Hydroxydodecanoyl-[acyl-carrier protein] <=> trans-Dodec-2-enoyl-[acp] + H2O (R04965, EC 4.2.1.59). Catalysed by 3-hydroxyacyl-[acyl-carrier-protein] dehydratase: fabZ.
(20) trans-Dodec-2-enoyl-[acp] <=> Dodecanoyl-[acyl-carrier protein]. Dodecanoyl-[acyl-carrier protein] + NAD+ <=> trans-Dodec-2-enoyl-[acp] + NADH + H+ (R04724, EC 1.3.1.9). Catalysed by enoyl-[acyl-carrier protein] reductase I: BM45_1312, BM45_3663; enoyl-[acyl-carrier protein] reductase / trans-2-enoyl-CoA reductase (NAD+): BM45_1931. Alternatively: Dodecanoyl-[acyl-carrier protein] + NADP+ <=> trans-Dodec-2-enoyl-[acp] + NADPH + H+ (R04725, EC 1.3.1.10). Catalysed by enoyl-[acyl-carrier protein] reductase I: BM45_1312, BM45_3663.
(21) Dodecanoyl-[acyl-carrier protein] + Malonyl-[acyl-carrier protein] <=> 3-Oxotetradecanoyl-[acp]. Dodecanoyl-[acyl-carrier protein] + Malonyl-[acyl-carrier protein] <=> 3-Oxotetradecanoyl-[acp] + CO2 + Acyl-carrier protein (R04726, EC 2.3.1.179). Catalysed by 3-oxoacyl-[acyl-carrier-protein] synthase II: fabF.
(22) 3-Oxotetradecanoyl-[acp] <=> (3R)-3-Hydroxytetradecanoyl-[acyl-carrier protein]. (3R)-3-Hydroxytetradecanoyl-[acyl-carrier protein] + NADP+ <=> 3-Oxotetradecanoyl-[acp] + NADPH + H+ (R04566, EC 1.1.1.100). Catalysed by 3-oxoacyl-[acyl-carrier protein] reductase: BM45_1141, BM45_2213, BM45_3242, BM45_3499, fabG.
(23) (3R)-3-Hydroxytetradecanoyl-[acyl-carrier protein] <=> trans-Tetradec-2-enoyl-[acp]. (3R)-3-Hydroxytetradecanoyl-[acyl-carrier protein] <=> trans-Tetradec-2-enoyl-[acp] + H2O (R04568, EC 4.2.1.59). Catalysed by 3-hydroxyacyl-[acyl-carrier-protein] dehydratase: fabZ.
(24) trans-Tetradec-2-enoyl-[acp] <=> Tetradecanoyl-[acp]. Tetradecanoyl-[acp] + NAD+ <=> trans-Tetradec-2-enoyl-[acp] + NADH + H+ (R04966, EC 1.3.1.9). Catalysed by enoyl-[acyl-carrier protein] reductase I: BM45_1312, BM45_3663; enoyl-[acyl-carrier protein] reductase / trans-2-enoyl-CoA reductase (NAD+): BM45_1931. Alternatively: Tetradecanoyl-[acp] + NADP+ <=> trans-Tetradec-2-enoyl-[acp] + NADPH + H+ (R04967, EC 1.3.1.10). Catalysed by enoyl-[acyl-carrier protein] reductase I: BM45_1312, BM45_3663.
(25) Tetradecanoyl-[acp] + Malonyl-[acyl-carrier protein] <=> 3-Oxohexadecanoyl-[acp]. Tetradecanoyl-[acp] + Malonyl-[acyl-carrier protein] <=> 3-Oxohexadecanoyl-[acp] + CO2 + Acyl-carrier protein (R04968, EC 2.3.1.179). Catalysed by 3-oxoacyl-[acyl-carrier-protein] synthase II: fabF.
(26) 3-Oxohexadecanoyl-[acp] <=> (3R)-3-Hydroxypalmitoyl-[acyl-carrier protein]. (3R)-3-Hydroxypalmitoyl-[acyl-carrier protein] + NADP+ <=> 3-Oxohexadecanoyl-[acp] + NADPH + H+ (R04543, EC 1.1.1.100). Catalysed by 3-oxoacyl-[acyl-carrier protein] reductase: BM45_1141, BM45_2213, BM45_3242, BM45_3499, fabG.
(27) (3R)-3-Hydroxypalmitoyl-[acyl-carrier protein] <=> trans-Hexadec-2-enoyl-[acp]. (3R)-3-Hydroxypalmitoyl-[acyl-carrier protein] <=> trans-Hexadec-2-enoyl-[acp] + H2O (R04544, EC 4.2.1.59). Catalysed by 3-hydroxyacyl-[acyl-carrier-protein] dehydratase: fabZ.
(28) trans-Hexadec-2-enoyl-[acp] <=> Hexadecanoyl-[acp]. Hexadecanoyl-[acp] + NAD+ <=> trans-Hexadec-2-enoyl-[acp] + NADH + H+ (R04969, EC 1.3.1.9). Catalysed by enoyl-[acyl-carrier protein] reductase I: BM45_1312, BM45_3663; enoyl-[acyl-carrier protein] reductase / trans-2-enoyl-CoA reductase (NAD+): BM45_1931. Alternatively: Hexadecanoyl-[acp] + NADP+ <=> trans-Hexadec-2-enoyl-[acp] + NADPH + H+ (R04970, EC 1.3.1.10). Catalysed by enoyl-[acyl-carrier protein] reductase I: BM45_1312, BM45_3663.

[beta-Oxidation (module M00087, complete in this genome)]
(1) Palmitoyl-CoA <=> trans-Hexadec-2-enoyl-CoA. Palmitoyl-CoA + FAD <=> trans-Hexadec-2-enoyl-CoA + FADH2 (R01279, EC 1.3.8.7, 1.3.8.8). Catalysed by acyl-CoA dehydrogenase: BM45_2141, BM45_2836, BM45_400, BM45_4279; long-chain-acyl-CoA dehydrogenase: BM45_56.
(2) trans-Hexadec-2-enoyl-CoA <=> (S)-3-Hydroxyhexadecanoyl-CoA. (S)-3-Hydroxyhexadecanoyl-CoA <=> trans-Hexadec-2-enoyl-CoA + H2O (R04738, EC 4.2.1.17). Catalysed by enoyl-CoA hydratase: BM45_4862; 3-hydroxyacyl-CoA dehydrogenase / enoyl-CoA hydratase / 3-hydroxybutyryl-CoA epimerase: BM45_54.
(3) (S)-3-Hydroxyhexadecanoyl-CoA <=> 3-Oxopalmitoyl-CoA. (S)-3-Hydroxyhexadecanoyl-CoA + NAD+ <=> 3-Oxopalmitoyl-CoA + NADH + H+ (R04737, EC 1.1.1.35). Catalysed by 3-hydroxyacyl-CoA dehydrogenase / enoyl-CoA hydratase / 3-hydroxybutyryl-CoA epimerase: BM45_54; 3-hydroxyacyl-CoA dehydrogenase: BM45_1466, BM45_2762, BM45_523.
(4) 3-Oxopalmitoyl-CoA <=> Tetradecanoyl-CoA + Acetyl-CoA. Tetradecanoyl-CoA + Acetyl-CoA <=> CoA + 3-Oxopalmitoyl-CoA (R03991, EC 2.3.1.16). Catalysed by acetyl-CoA acyltransferase: BM45_1468, BM45_524.
(5) Tetradecanoyl-CoA <=> trans-Tetradec-2-enoyl-CoA. Tetradecanoyl-CoA + FAD <=> trans-Tetradec-2-enoyl-CoA + FADH2 (R03990, EC 1.3.8.7, 1.3.8.8). Catalysed by acyl-CoA dehydrogenase: BM45_2141, BM45_2836, BM45_400, BM45_4279; long-chain-acyl-CoA dehydrogenase: BM45_56.
(6) trans-Tetradec-2-enoyl-CoA <=> (S)-3-Hydroxytetradecanoyl-CoA. (S)-3-Hydroxytetradecanoyl-CoA <=> trans-Tetradec-2-enoyl-CoA + H2O (R04740, EC 4.2.1.17). Catalysed by enoyl-CoA hydratase: BM45_4862; 3-hydroxyacyl-CoA dehydrogenase / enoyl-CoA hydratase / 3-hydroxybutyryl-CoA epimerase: BM45_54.
(7) (S)-3-Hydroxytetradecanoyl-CoA <=> 3-Oxotetradecanoyl-CoA. (S)-3-Hydroxytetradecanoyl-CoA + NAD+ <=> 3-Oxotetradecanoyl-CoA + NADH (R04739, EC 1.1.1.35). Catalysed by 3-hydroxyacyl-CoA dehydrogenase / enoyl-CoA hydratase / 3-hydroxybutyryl-CoA epimerase: BM45_54; 3-hydroxyacyl-CoA dehydrogenase: BM45_1466, BM45_2762, BM45_523.
(8) 3-Oxotetradecanoyl-CoA <=> Lauroyl-CoA + Acetyl-CoA. Lauroyl-CoA + Acetyl-CoA <=> CoA + 3-Oxotetradecanoyl-CoA (R03858, EC 2.3.1.16). Catalysed by acetyl-CoA acyltransferase: BM45_1468, BM45_524.
(9) Lauroyl-CoA <=> 2-trans-Dodecenoyl-CoA. Lauroyl-CoA + FAD <=> 2-trans-Dodecenoyl-CoA + FADH2 (R03857, EC 1.3.8.7, 1.3.8.8). Catalysed by acyl-CoA dehydrogenase: BM45_2141, BM45_2836, BM45_400, BM45_4279; long-chain-acyl-CoA dehydrogenase: BM45_56.
(10) 2-trans-Dodecenoyl-CoA <=> (S)-3-Hydroxydodecanoyl-CoA. (S)-3-Hydroxydodecanoyl-CoA <=> 2-trans-Dodecenoyl-CoA + H2O (R04170, EC 4.2.1.17). Catalysed by enoyl-CoA hydratase: BM45_4862; 3-hydroxyacyl-CoA dehydrogenase / enoyl-CoA hydratase / 3-hydroxybutyryl-CoA epimerase: BM45_54.
(11) (S)-3-Hydroxydodecanoyl-CoA <=> 3-Oxododecanoyl-CoA. (S)-3-Hydroxydodecanoyl-CoA + NAD+ <=> 3-Oxododecanoyl-CoA + NADH + H+ (R04741, EC 1.1.1.35). Catalysed by 3-hydroxyacyl-CoA dehydrogenase / enoyl-CoA hydratase / 3-hydroxybutyryl-CoA epimerase: BM45_54; 3-hydroxyacyl-CoA dehydrogenase: BM45_1466, BM45_2762, BM45_523.
(12) 3-Oxododecanoyl-CoA <=> Decanoyl-CoA + Acetyl-CoA. Decanoyl-CoA + Acetyl-CoA <=> CoA + 3-Oxododecanoyl-CoA (R04742, EC 2.3.1.16). Catalysed by acetyl-CoA acyltransferase: BM45_1468, BM45_524.
(13) Decanoyl-CoA <=> trans-Dec-2-enoyl-CoA. Decanoyl-CoA + FAD <=> trans-Dec-2-enoyl-CoA + FADH2 (R04754, EC 1.3.8.7, 1.3.8.8). Catalysed by acyl-CoA dehydrogenase: BM45_2141, BM45_2836, BM45_400, BM45_4279; long-chain-acyl-CoA dehydrogenase: BM45_56.
(14) trans-Dec-2-enoyl-CoA <=> (S)-Hydroxydecanoyl-CoA. (S)-Hydroxydecanoyl-CoA <=> trans-Dec-2-enoyl-CoA + H2O (R04744, EC 4.2.1.17). Catalysed by enoyl-CoA hydratase: BM45_4862; 3-hydroxyacyl-CoA dehydrogenase / enoyl-CoA hydratase / 3-hydroxybutyryl-CoA epimerase: BM45_54.
(15) (S)-Hydroxydecanoyl-CoA <=> 3-Oxodecanoyl-CoA. (S)-Hydroxydecanoyl-CoA + NAD+ <=> 3-Oxodecanoyl-CoA + NADH + H+ (R04743, EC 1.1.1.35). Catalysed by 3-hydroxyacyl-CoA dehydrogenase: BM45_1466, BM45_2762, BM45_523.
(16) 3-Oxodecanoyl-CoA <=> Octanoyl-CoA + Acetyl-CoA. Octanoyl-CoA + Acetyl-CoA <=> CoA + 3-Oxodecanoyl-CoA (R03778, EC 2.3.1.16). Catalysed by acetyl-CoA acyltransferase: BM45_1468, BM45_524.
(17) Octanoyl-CoA <=> trans-Oct-2-enoyl-CoA. Octanoyl-CoA + FAD <=> trans-Oct-2-enoyl-CoA + FADH2 (R03777, EC 1.3.8.7, 1.3.8.8). Catalysed by acyl-CoA dehydrogenase: BM45_2141, BM45_2836, BM45_400, BM45_4279; long-chain-acyl-CoA dehydrogenase: BM45_56.
(18) trans-Oct-2-enoyl-CoA <=> (S)-3-Hydroxyoctanoyl-CoA. (S)-3-Hydroxyoctanoyl-CoA <=> trans-Oct-2-enoyl-CoA + H2O (R04746, EC 4.2.1.17). Catalysed by enoyl-CoA hydratase: BM45_4862; 3-hydroxyacyl-CoA dehydrogenase / enoyl-CoA hydratase / 3-hydroxybutyryl-CoA epimerase: BM45_54.
(19) (S)-3-Hydroxyoctanoyl-CoA <=> 3-Oxooctanoyl-CoA. (S)-3-Hydroxyoctanoyl-CoA + NAD+ <=> 3-Oxooctanoyl-CoA + NADH + H+ (R04745, EC 1.1.1.35). Catalysed by 3-hydroxyacyl-CoA dehydrogenase / enoyl-CoA hydratase / 3-hydroxybutyryl-CoA epimerase: BM45_54; 3-hydroxyacyl-CoA dehydrogenase: BM45_1466, BM45_2762, BM45_523.
(20) 3-Oxooctanoyl-CoA <=> Hexanoyl-CoA + Acetyl-CoA. Hexanoyl-CoA + Acetyl-CoA <=> CoA + 3-Oxooctanoyl-CoA (R04747, EC 2.3.1.16). Catalysed by acetyl-CoA acyltransferase: BM45_1468, BM45_524.
(21) Hexanoyl-CoA <=> trans-Hex-2-enoyl-CoA. Hexanoyl-CoA + FAD <=> trans-Hex-2-enoyl-CoA + FADH2 (R04751, EC 1.3.8.7, 1.3.8.8). Catalysed by acyl-CoA dehydrogenase: BM45_2141, BM45_2836, BM45_400, BM45_4279; long-chain-acyl-CoA dehydrogenase: BM45_56.
(22) trans-Hex-2-enoyl-CoA <=> (S)-Hydroxyhexanoyl-CoA. (S)-Hydroxyhexanoyl-CoA <=> trans-Hex-2-enoyl-CoA + H2O (R04749, EC 4.2.1.17). Catalysed by enoyl-CoA hydratase: BM45_4862; 3-hydroxyacyl-CoA dehydrogenase / enoyl-CoA hydratase / 3-hydroxybutyryl-CoA epimerase: BM45_54.
(23) (S)-Hydroxyhexanoyl-CoA <=> 3-Oxohexanoyl-CoA. (S)-Hydroxyhexanoyl-CoA + NAD+ <=> 3-Oxohexanoyl-CoA + NADH + H+ (R04748, EC 1.1.1.35). Catalysed by 3-hydroxyacyl-CoA dehydrogenase / enoyl-CoA hydratase / 3-hydroxybutyryl-CoA epimerase: BM45_54; 3-hydroxyacyl-CoA dehydrogenase: BM45_1466, BM45_2762, BM45_523.
(24) 3-Oxohexanoyl-CoA <=> Butanoyl-CoA + Acetyl-CoA. Acetyl-CoA + Butanoyl-CoA <=> CoA + 3-Oxohexanoyl-CoA (R01177, EC 2.3.1.16, 2.3.1.9). Catalysed by acetyl-CoA C-acetyltransferase: BM45_1468, BM45_1576, BM45_1581, BM45_229, BM45_55; acetyl-CoA acyltransferase: BM45_1468, BM45_524.
(25) Butanoyl-CoA <=> Crotonoyl-CoA. Butanoyl-CoA + FAD <=> FADH2 + Crotonoyl-CoA (R01175, EC 1.3.8.7). Catalysed by acyl-CoA dehydrogenase: BM45_2141, BM45_2836, BM45_400, BM45_4279.
(26) Crotonoyl-CoA <=> (S)-3-Hydroxybutanoyl-CoA. (S)-3-Hydroxybutanoyl-CoA <=> Crotonoyl-CoA + H2O (R03026, EC 4.2.1.17). Catalysed by enoyl-CoA hydratase: BM45_4862; 3-hydroxyacyl-CoA dehydrogenase / enoyl-CoA hydratase / 3-hydroxybutyryl-CoA epimerase: BM45_54.
(27) (S)-3-Hydroxybutanoyl-CoA <=> Acetoacetyl-CoA. (S)-3-Hydroxybutanoyl-CoA + NAD+ <=> Acetoacetyl-CoA + NADH + H+ (R01975, EC 1.1.1.35). Catalysed by 3-hydroxyacyl-CoA dehydrogenase / enoyl-CoA hydratase / 3-hydroxybutyryl-CoA epimerase: BM45_54; 3-hydroxyacyl-CoA dehydrogenase: BM45_1466, BM45_2762, BM45_523.
(28) Acetoacetyl-CoA <=> Acetyl-CoA. 2 Acetyl-CoA <=> CoA + Acetoacetyl-CoA (R00238, EC 2.3.1.16, 2.3.1.9). Catalysed by acetyl-CoA C-acetyltransferase: BM45_1468, BM45_1576, BM45_1581, BM45_229, BM45_55; acetyl-CoA acyltransferase: BM45_1468, BM45_524.

[Tetrahydrofolate biosynthesis, GTP => THF (module M00126, complete in this genome)]
(1) GTP <=> Formamidopyrimidine nucleoside triphosphate. GTP + H2O <=> Formamidopyrimidine nucleoside triphosphate (R00428, EC 3.5.4.16). Catalysed by GTP cyclohydrolase IA: BM45_3152, BM45_3490, folE (BM45_4392); GTP cyclohydrolase IB: BM45_4203.
(2) Formamidopyrimidine nucleoside triphosphate <=> 2,5-Diaminopyrimidine nucleoside triphosphate. Formamidopyrimidine nucleoside triphosphate + H2O <=> 2,5-Diaminopyrimidine nucleoside triphosphate + Formate (R05046, EC 3.5.4.16). Catalysed by GTP cyclohydrolase IA: BM45_3152, BM45_3490, folE; GTP cyclohydrolase IB: BM45_4203.
(3) 2,5-Diaminopyrimidine nucleoside triphosphate <=> 2,5-Diamino-6-(5'-triphosphoryl-3',4'-trihydroxy-2'-oxopentyl)-amino-4-oxopyrimidine (R05048, EC 3.5.4.16). Catalysed by GTP cyclohydrolase IA: BM45_3152, BM45_3490, folE; GTP cyclohydrolase IB: BM45_4203.
(4) 2,5-Diamino-6-(5'-triphosphoryl-3',4'-trihydroxy-2'-oxopentyl)-amino-4-oxopyrimidine <=> 7,8-Dihydroneopterin 3'-triphosphate. 7,8-Dihydroneopterin 3'-triphosphate + H2O <=> 2,5-Diamino-6-(5'-triphosphoryl-3',4'-trihydroxy-2'-oxopentyl)-amino-4-oxopyrimidine (R04639, EC 3.5.4.16). Catalysed by GTP cyclohydrolase IA: BM45_3152, BM45_3490, folE; GTP cyclohydrolase IB: BM45_4203.
(5) 7,8-Dihydroneopterin 3'-triphosphate <=> Dihydroneopterin phosphate. 7,8-Dihydroneopterin 3'-triphosphate + H2O <=> Dihydroneopterin phosphate + Diphosphate (R04638, EC 3.6.1.67). Catalysed by dihydroneopterin triphosphate diphosphatase: BM45_519.
(6) Dihydroneopterin phosphate <=> 7,8-Dihydroneopterin. Reaction R04621. No gene is listed for this step.
  Alternative to steps 5-6: 7,8-Dihydroneopterin 3'-triphosphate <=> 7,8-Dihydroneopterin. 7,8-Dihydroneopterin 3'-triphosphate + 3 H2O <=> 7,8-Dihydroneopterin + 3 Orthophosphate (R04620, EC 3.1.3.1). Catalysed by alkaline phosphatase: BM45_239, BM45_240.
(7) 7,8-Dihydroneopterin <=> 6-(Hydroxymethyl)-7,8-dihydropterin. 7,8-Dihydroneopterin <=> Glycolaldehyde + 6-(Hydroxymethyl)-7,8-dihydropterin (R03504, EC 4.1.2.25). Catalysed by 7,8-dihydroneopterin aldolase/epimerase/oxygenase: BM45_256, BM45_3637.
(8) 6-(Hydroxymethyl)-7,8-dihydropterin <=> 6-Hydroxymethyl-7,8-dihydropterin diphosphate. ATP + 6-(Hydroxymethyl)-7,8-dihydropterin <=> AMP + 6-Hydroxymethyl-7,8-dihydropterin diphosphate (R03503, EC 2.7.6.3). Catalysed by 2-amino-4-hydroxy-6-hydroxymethyldihydropteridine diphosphokinase: folK (BM45_2488).
(9) From the product of step 7: 6-(Hydroxymethyl)-7,8-dihydropterin <=> Dihydropteroate. 6-(Hydroxymethyl)-7,8-dihydropterin + 4-Aminobenzoate <=> Dihydropteroate + H2O (R03066, EC 2.5.1.15). Catalysed by dihydropteroate synthase: folP (BM45_2025).
(10) From the product of step 8: 6-Hydroxymethyl-7,8-dihydropterin diphosphate <=> Dihydropteroate. 6-Hydroxymethyl-7,8-dihydropterin diphosphate + 4-Aminobenzoate <=> Diphosphate + Dihydropteroate (R03067, EC 2.5.1.15). Catalysed by dihydropteroate synthase: folP.
(11) Dihydropteroate <=> Dihydrofolate. ATP + Dihydropteroate + L-Glutamate <=> ADP + Orthophosphate + Dihydrofolate (R02237, EC 6.3.2.12, 6.3.2.17). Catalysed by dihydrofolate synthase / folylpolyglutamate synthase: folC (BM45_4069).
(12) Dihydrofolate <=> Tetrahydrofolate. Tetrahydrofolate + NAD+ <=> Dihydrofolate + NADH + H+ (R00936, EC 1.5.1.3). Catalysed by dihydrofolate reductase: BM45_2313. Alternatively: Tetrahydrofolate + NADP+ <=> Dihydrofolate + NADPH + H+ (R00939, EC 1.5.1.3). Catalysed by dihydrofolate reductase: BM45_2313.

[Citrate cycle (TCA cycle, Krebs cycle) (module M00009, complete in this genome)]
(1) Acetyl-CoA + Oxaloacetate <=> Citrate. Citrate + CoA <=> Acetyl-CoA + H2O + Oxaloacetate (R00351, EC 2.3.3.1, 2.3.3.5). Catalysed by citrate synthase: gltA (BM45_4094); 2-methylcitrate synthase: BM45_4648.
(2) Citrate <=> Isocitrate. Citrate <=> cis-Aconitate + H2O (R01325, EC 4.2.1.3). Catalysed by aconitate hydratase: acnA (BM45_4105). Then: Isocitrate <=> cis-Aconitate + H2O (R01900, EC 4.2.1.3). Catalysed by aconitate hydratase: acnA. Alternatively: Citrate <=> Isocitrate (R01324, EC 4.2.1.3). Catalysed by aconitate hydratase: acnA.
(3) Isocitrate <=> 2-Oxoglutarate. Isocitrate + NADP+ <=> Oxalosuccinate + NADPH + H+ (R01899, EC 1.1.1.42). Catalysed by isocitrate dehydrogenase: icd (BM45_2412). Then: Oxalosuccinate <=> 2-Oxoglutarate + CO2 (R00268, EC 1.1.1.42). Catalysed by isocitrate dehydrogenase: icd. Alternatively: Isocitrate + NADP+ <=> 2-Oxoglutarate + CO2 + NADPH + H+ (R00267, EC 1.1.1.42). Catalysed by isocitrate dehydrogenase: icd.
(4) 2-Oxoglutarate + Enzyme N6-(lipoyl)lysine => [Dihydrolipoyllysine-residue succinyltransferase] S-succinyldihydrolipoyllysine. 2-Oxoglutarate + Thiamin diphosphate <=> 3-Carboxy-1-hydroxypropyl-ThPP + CO2 (R00621, EC 1.2.4.2). Catalysed by 2-oxoglutarate dehydrogenase E1 component: sucA (BM45_1652). Then: 3-Carboxy-1-hydroxypropyl-ThPP + Enzyme N6-(lipoyl)lysine <=> [Dihydrolipoyllysine-residue succinyltransferase] S-succinyldihydrolipoyllysine + Thiamin diphosphate (R03316, EC 1.2.4.2). Catalysed by 2-oxoglutarate dehydrogenase E1 component: sucA. Alternatively: 2-Oxoglutarate + Enzyme N6-(lipoyl)lysine <=> [Dihydrolipoyllysine-residue succinyltransferase] S-succinyldihydrolipoyllysine + CO2 (R01700, EC 1.2.4.2). Catalysed by 2-oxoglutarate dehydrogenase E1 component: sucA.
(5) [Dihydrolipoyllysine-residue succinyltransferase] S-succinyldihydrolipoyllysine => Succinyl-CoA + Enzyme N6-(dihydrolipoyl)lysine. Succinyl-CoA + Enzyme N6-(dihydrolipoyl)lysine <=> CoA + [Dihydrolipoyllysine-residue succinyltransferase] S-succinyldihydrolipoyllysine (R02570, EC 2.3.1.61). Catalysed by 2-oxoglutarate dehydrogenase E2 component (dihydrolipoamide succinyltransferase): sucB (BM45_1651).
(6) Enzyme N6-(dihydrolipoyl)lysine <=> Enzyme N6-(lipoyl)lysine. Enzyme N6-(dihydrolipoyl)lysine + NAD+ <=> Enzyme N6-(lipoyl)lysine + NADH + H+ (R07618, EC 1.8.1.4). Catalysed by dihydrolipoyl dehydrogenase: lpdA (BM45_1213), lpdA (BM45_1650), lpdA (BM45_4524).
(7) Succinyl-CoA <=> Succinate. ATP + Succinate + CoA <=> ADP + Orthophosphate + Succinyl-CoA (R00405, EC 6.2.1.5). Catalysed by succinyl-CoA synthetase alpha subunit: sucD (BM45_589); succinyl-CoA synthetase beta subunit: sucC (BM45_590). Alternatively: Succinyl-CoA + Acetate <=> Acetyl-CoA + Succinate (R10343, EC 2.8.3.18). Catalysed by succinyl-CoA:acetate CoA-transferase: BM45_4756.
(8) Succinate <=> Fumarate. Quinone + Succinate <=> Hydroquinone + Fumarate (R02164, EC 1.3.5.1). Catalysed by succinate dehydrogenase flavoprotein subunit: sdhA (BM45_4097); succinate dehydrogenase iron-sulfur subunit: BM45_4096, BM45_4533; succinate dehydrogenase cytochrome b subunit: sdhC (BM45_4099); succinate dehydrogenase membrane anchor subunit: sdhD (BM45_4098).
(9) Fumarate <=> (S)-Malate. (S)-Malate <=> Fumarate + H2O (R01082, EC 4.2.1.2). Catalysed by fumarate hydratase, class I: BM45_4720; fumarate hydratase, class II: fumC (BM45_2301).
(10) (S)-Malate <=> Oxaloacetate. (S)-Malate + NAD+ <=> Oxaloacetate + NADH + H+ (R00342, EC 1.1.1.37). Catalysed by malate dehydrogenase: mdh (BM45_4101).

[De novo purine biosynthesis, PRPP + glutamine => IMP (module M00048, complete in this genome)]
(1) 5-Phospho-alpha-D-ribose 1-diphosphate + L-Glutamine <=> 5-Phosphoribosylamine. 5-Phosphoribosylamine + Diphosphate + L-Glutamate <=> L-Glutamine + 5-Phospho-alpha-D-ribose 1-diphosphate + H2O (R01072, EC 2.4.2.14). Catalysed by amidophosphoribosyltransferase: purF (BM45_4066).
(2) 5-Phosphoribosylamine <=> 5'-Phosphoribosylglycinamide. ATP + 5-Phosphoribosylamine + Glycine <=> ADP + Orthophosphate + 5'-Phosphoribosylglycinamide (R04144, EC 6.3.4.13). Catalysed by phosphoribosylamine---glycine ligase: purD (BM45_2216).
(3) 5'-Phosphoribosylglycinamide <=> 5'-Phosphoribosyl-N-formylglycinamide. 10-Formyltetrahydrofolate + 5'-Phosphoribosylglycinamide <=> Tetrahydrofolate + 5'-Phosphoribosyl-N-formylglycinamide (R04325, EC 2.1.2.2). Catalysed by phosphoribosylglycinamide formyltransferase 1: purN (BM45_2426). Alternatively: Formate + ATP + 5'-Phosphoribosylglycinamide <=> ADP + Orthophosphate + 5'-Phosphoribosyl-N-formylglycinamide (R06974, EC 6.3.1.21). Catalysed by phosphoribosylglycinamide formyltransferase 2: purT (BM45_2248).
(4) 5'-Phosphoribosyl-N-formylglycinamide <=> 2-(Formamido)-N1-(5'-phosphoribosyl)acetamidine. ATP + 5'-Phosphoribosyl-N-formylglycinamide + L-Glutamine + H2O <=> ADP + Orthophosphate + 2-(Formamido)-N1-(5'-phosphoribosyl)acetamidine + L-Glutamate (R04463, EC 6.3.5.3). Catalysed by phosphoribosylformylglycinamidine synthase: purL (BM45_1458).
(5) 2-(Formamido)-N1-(5'-phosphoribosyl)acetamidine <=> Aminoimidazole ribotide. ATP + 2-(Formamido)-N1-(5'-phosphoribosyl)acetamidine <=> ADP + Orthophosphate + Aminoimidazole ribotide (R04208, EC 6.3.3.1). Catalysed by phosphoribosylformylglycinamidine cyclo-ligase: purM (BM45_2484).
(6) Aminoimidazole ribotide <=> 5-Carboxyamino-1-(5-phospho-D-ribosyl)imidazole. ATP + Aminoimidazole ribotide + HCO3- <=> ADP + Orthophosphate + 5-Carboxyamino-1-(5-phospho-D-ribosyl)imidazole (R07404, EC 6.3.4.18). Catalysed by 5-(carboxyamino)imidazole ribonucleotide synthase: purK (BM45_617).
(7) 5-Carboxyamino-1-(5-phospho-D-ribosyl)imidazole <=> 1-(5-Phospho-D-ribosyl)-5-amino-4-imidazolecarboxylate (R07405, EC 5.4.99.18). Catalysed by 5-(carboxyamino)imidazole ribonucleotide mutase: purE (BM45_616).
(8) 1-(5-Phospho-D-ribosyl)-5-amino-4-imidazolecarboxylate <=> 1-(5'-Phosphoribosyl)-5-amino-4-(N-succinocarboxamide)-imidazole. ATP + 1-(5-Phospho-D-ribosyl)-5-amino-4-imidazolecarboxylate + L-Aspartate <=> ADP + Orthophosphate + 1-(5'-Phosphoribosyl)-5-amino-4-(N-succinocarboxamide)-imidazole (R04591, EC 6.3.2.6). Catalysed by phosphoribosylaminoimidazole-succinocarboxamide synthase: purC (BM45_615).
(9) 1-(5'-Phosphoribosyl)-5-amino-4-(N-succinocarboxamide)-imidazole <=> 1-(5'-Phosphoribosyl)-5-amino-4-imidazolecarboxamide. 1-(5'-Phosphoribosyl)-5-amino-4-(N-succinocarboxamide)-imidazole <=> Fumarate + 1-(5'-Phosphoribosyl)-5-amino-4-imidazolecarboxamide (R04559, EC 4.3.2.2). Catalysed by adenylosuccinate lyase: purB (BM45_2603).
(10) 1-(5'-Phosphoribosyl)-5-amino-4-imidazolecarboxamide <=> 1-(5'-Phosphoribosyl)-5-formamido-4-imidazolecarboxamide. 10-Formyltetrahydrofolate + 1-(5'-Phosphoribosyl)-5-amino-4-imidazolecarboxamide <=> Tetrahydrofolate + 1-(5'-Phosphoribosyl)-5-formamido-4-imidazolecarboxamide (R04560, EC 2.1.2.3). Catalysed by phosphoribosylaminoimidazolecarboxamide formyltransferase / IMP cyclohydrolase: purH (BM45_2524).
(11) 1-(5'-Phosphoribosyl)-5-formamido-4-imidazolecarboxamide <=> IMP. IMP + H2O <=> 1-(5'-Phosphoribosyl)-5-formamido-4-imidazolecarboxamide (R01127, EC 3.5.4.10). Catalysed by phosphoribosylaminoimidazolecarboxamide formyltransferase / IMP cyclohydrolase: purH.
